One subsystem of Path2Models BMID000000140672, a genome-scale metabolic model of Truepera radiovictrix (strain DSM 17093 / CIP 108686 / LMG 22925 / RQ-24): 30 reactions and 38 genes.
The model assigns no subsystems; reactions are grouped by the KEGG pathway of their KEGG reaction, so a group may be only a fragment of its pathway. Arrows are two-way because the pipeline did not curate directions.

- H2O + cis-aconitate(3-) <=> isocitrate(3-) in the intracellular. isocitrate hydro-lyase (cis-aconitate-forming) (EC 4.2.1.3), encoded by Trad_0147.
- isocitrate(3-) <=> succinate(2-) + glyoxylate in the intracellular. isocitrate glyoxylate-lyase (succinate-forming) (EC 4.1.3.1), encoded by Trad_1541.
- L-serine + glyoxylate <=> glycine + 3-hydroxypyruvate in the intracellular. L-Serine:glyoxylate aminotransferase (EC 2.6.1.45), encoded by Trad_1349 or Trad_0130 or MetaCyc_GH4M_314_MONOMER.
- (6R)-5,10-methylenetetrahydrofolate + H2O + glycine <=> L-serine + (6S)-5,6,7,8-tetrahydrofolate in the intracellular. 5,10-Methylenetetrahydrofolate:glycine hydroxymethyltransferase (EC 2.1.2.1), encoded by Trad_0130 or Trad_1081 or MetaCyc_GH4M_137_MONOMER.
- H2O + 10-formyltetrahydrofolate(2-) <=> H(+) + formate + (6S)-5,6,7,8-tetrahydrofolate in the intracellular. 10-Formyltetrahydrofolate amidohydrolase (EC 3.5.1.10), encoded by Trad_0622 or MetaCyc_GH4M_639_MONOMER.
- H(+) + L-kynurenine zwitterion + formate <=> N-formyl-L-kynurenine zwitterion + H2O in the intracellular. N-Formyl-L-kynurenine amidohydrolase (EC 3.5.1.9), encoded by Trad_2366.
- formamide + H2O <=> NH4(+) + formate in the intracellular. Formamide amidohydrolase (EC 3.5.1.49), encoded by MetaCyc_GH4M_722_MONOMER.
- H(+) + L-glutamine zwitterion + ADP + phosphate <=> NH4(+) + ATP + L-glutamate in the intracellular. L-Glutamate:ammonia ligase (ADP-forming) (EC 6.3.1.2), encoded by Trad_0970 or MetaCyc_GH4M_991_MONOMER.
- 2-oxoglutarate + glycine <=> glyoxylate + L-glutamate in the intracellular. Glycine:2-oxoglutarate aminotransferase (EC 2.6.1.4, 2.6.1.44), encoded by Trad_1349.
- 2 H(+) + 2 reduced ferredoxin + 2-oxoglutarate + L-glutamine zwitterion <=> 2 oxidized ferredoxin + 2 L-glutamate in the intracellular. L-glutamate:ferredoxin oxidoreductase (transaminating) (EC 1.4.7.1), encoded by Trad_0209 or MetaCyc_GH4M_217_MONOMER.
- H2O + acetyl-CoA(4-) + glyoxylate <=> H(+) + CoA + (S)-malate in the intracellular. acetyl-CoA:glyoxylate C-acetyltransferase (thioester-hydrolysing, carboxymethyl-forming) (EC 2.3.3.9, 4.1.3.2), encoded by Trad_1540 or MetaCyc_GH4M_1564_MONOMER.
- H(+) + NADH(2-) + oxaloacetate <=> NAD(+) + (S)-malate in the intracellular. (S)-malate:NAD+ oxidoreductase (EC 1.1.1.299, 1.1.1.37, 1.1.1.38), encoded by Trad_2990 or MetaCyc_GH4M_3043_MONOMER.
- CoA + ATP + (S)-malate <=> (S)-malyl-CoA + ADP + phosphate in the intracellular. (S)-Malate:CoA ligase (ADP-forming) (EC 6.2.1.9), encoded by MetaCyc_GH4M_1282_MONOMER.
- acetyl-CoA(4-) + glyoxylate <=> (S)-malyl-CoA in the intracellular. (3S)-3-carboxy-3-hydroxypropanoyl-CoA glyoxylate-lyase (acetyl-CoA-forming) (EC 4.1.3.24), no gene assigned.
- H(+) + NADH(2-) + 3-hydroxypyruvate <=> D-glycerate + NAD(+) in the intracellular. D-Glycerate:NAD+ 2-oxidoreductase (EC 1.1.1.26, 1.1.1.29, 1.1.1.79, 1.1.1.81), encoded by Trad_2945.
- H(+) + 3-hydroxypyruvate + NADPH <=> D-glycerate + NADP(+) in the intracellular. D-Glycerate:NADP+ 2-oxidoreductase (EC 1.1.1.79, 1.1.1.81, 1.1.1.92), encoded by Trad_2945 or MetaCyc_GH4M_2998_MONOMER.
- H(+) + NADPH + glyoxylate <=> glycolate + NADP(+) in the intracellular. glycolate:NADP+ oxidoreductase (EC 1.1.1.26, 1.1.1.79), encoded by Trad_1569 or Trad_1570.
- hydrogen peroxide + glyoxylate <=> glycolate + dioxygen in the intracellular. Glycolate:oxygen 2-oxidoreductase (EC 1.1.3.-, 1.1.3.15), encoded by Trad_1569 or Trad_1570.
- H(+) + NADH(2-) + glyoxylate <=> glycolate + NAD(+) in the intracellular. Glycolate:NAD+ oxidoreductase (EC 1.1.1.26, 1.1.1.29, 1.1.1.79), encoded by Trad_1569 or Trad_1570.
- AH2 + glyoxylate <=> glycolate + an oxidized electron acceptor in the intracellular. glycolate:acceptor 2-oxidoreductase (EC 1.1.99.14), encoded by Trad_1569 or Trad_1570.
- glycine + (6S)-5,6,7,8-tetrahydrofolate + NAD(+) <=> NADH(2-) + CO(2) + NH4(+) + (6R)-5,10-methylenetetrahydrofolate in the intracellular. glycine synthase (EC 1.4.4.2, 1.8.1.4, 2.1.2.10), encoded by Trad_1080 or Trad_1081 or MetaCyc_GH4M_2152_MONOMER.
- 2 H(+) + 3-phospho-D-glycerate + 2-phosphonatoglycolate(3-) <=> D-ribulose 1,5-bisphosphate(4-) + dioxygen in the intracellular. D-Ribulose 1,5-bisphosphate oxygenase (EC 4.1.1.-, 4.1.1.39), encoded by Trad_0582.
- 2 H2O + dioxygen <=> 2 hydrogen peroxide in the intracellular. hydrogen-peroxide:hydrogen-peroxide oxidoreductase (EC 1.11.1.21, 1.11.1.6), encoded by MetaCyc_GH4M_227_MONOMER or MetaCyc_GH4M_743_MONOMER.
- H2O + cis-aconitate(3-) <=> citrate in the intracellular. citrate hydro-lyase (cis-aconitate-forming) (EC 4.2.1.3, 4.2.1.4), encoded by Trad_0147 or MetaCyc_GH4M_155_MONOMER.
- H2O + acetyl-CoA(4-) + oxaloacetate <=> H(+) + CoA + citrate in the intracellular. acetyl-CoA:oxaloacetate C-acetyltransferase (thioester-hydrolysing) (EC 2.3.3.1, 2.3.3.3, 4.1.3.7), encoded by Trad_0742 or MetaCyc_GH4M_759_MONOMER.
- CoA + acetoacetyl-CoA(4-) <=> 2 acetyl-CoA(4-) in the intracellular. Acetyl-CoA:acetyl-CoA C-acetyltransferase (EC 2.3.1.16, 2.3.1.9), encoded by Trad_1984.
- succinyl-CoA(5-) <=> (R)-methylmalonyl-CoA(5-) in the intracellular. (R)-Methylmalonyl-CoA CoA-carbonylmutase (EC 5.4.99.2), encoded by Trad_0513 or Trad_1710 or Trad_1711.
- (R)-methylmalonyl-CoA(5-) <=> (S)-methylmalonyl-CoA(5-) in the intracellular. Methylmalonyl-CoA epimerase (EC 5.1.99.1), encoded by Trad_1762.
- (2S)-ethylmalonyl-CoA <=> (S)-ethylmalonyl-CoA in the intracellular. (2S)-ethylmalonyl-CoA epimerase (EC 5.1.99.1), encoded by Trad_1762.
- H2O + crotonoyl-CoA(4-) <=> (R)-3-hydroxybutanoyl-CoA(4-) in the intracellular. (3R)-3-Hydroxybutanoyl-CoA hydro-lyase (EC 1.1.1.36, 4.2.1.55), encoded by MetaCyc_GH4M_1717_MONOMER.

Subsystem: Glyoxylate and dicarboxylate metabolism